Butanoate metabolism in an organism or community that the file does not name
Subsystem of mbry_add_from_modelseed_4.xml_gapfill_model (xinlia/BuildGEM), a genome-scale metabolic model of an organism or community that the file does not name. It holds 4 reactions.
The model file names no subsystems; reactions are grouped by the subsystem or pathway that their identifiers have in BiGG, VMH, KEGG or MetaCyc, so a group may be only a fragment of its pathway.

reaction | equation | compartment | EC | gene rule | PMID
rxn00988_c0: Acetoacetate:CoA ligase (AMP-forming) | ATP + CoA + Acetoacetate -> PPi + AMP + H+ + Acetoacetyl-CoA | cytosol | 6.2.1.16 | - | -
rxn15455_c0: R04254 | (R)-3-Hydroxybutanoyl-CoA <-> Poly-beta-hydroxybutyrate + CoA | cytosol | 2.3.1.- | - | -
rxn06858_c0: rxn06858 | H2O + Poly-beta-hydroxybutyrate <-> (R)-3-((R)-3-Hydroxybutanoyloxy)butanoate + ((R)-3-Hydroxybutanoyl)(n-2) + H+ | cytosol | 3.1.1.75 | - | -
rxn00875_c0: Butanoyl-CoA:acetate CoA-transferase | Acetate + Butyryl-CoA <-> Acetyl-CoA + Butyrate | cytosol | 2.8.3.8 | - | -